Bacteroides sp. 2_1_33B (cgj-tang/MAMBO_MCMC_run): Glutamate metabolism
Organism: Bacteroides sp.
7 reactions and 12 genes.
The model file names no subsystems; reactions are grouped by the subsystem or pathway that their identifiers have in BiGG, VMH, KEGG or MetaCyc, so a group may be only a fragment of its pathway.

reaction | equation | compartment | EC | gene rule | PMID
glutamine synthetase | ATP + L-glutamate(1-) + Ammonium -> ADP + L-glutamine + H+ + phosphate | cytosol | 6.3.1.2 | 469589.3.peg.1300 [g322] or 469589.3.peg.1403 [g323] or 469589.3.peg.3288 [g324] or 469589.3.peg.543 [g325] | -
glutaminase | L-glutamine + H2O -> L-glutamate(1-) + Ammonium | cytosol | 3.5.1.2 | 469589.3.peg.693 [g332] | -
Glutamate Decarboxylase | L-glutamate(1-) + H+ -> 4-Aminobutanoate + CO2 | cytosol | 4.1.1.15 | 0000000.0.peg.692 [g328] | -
glutamate dehydrogenase (NAD) | L-glutamate(1-) + H2O + NAD+ -> 2-Oxoglutarate + H+ + NADH + Ammonium | cytosol | 1.4.1.4 | 469589.3.peg.1362 [g329] or 469589.3.peg.1367 [g330] | -
glutamate dehydrogenase (NADP) | L-glutamate(1-) + H2O + NADP+ <-> 2-Oxoglutarate + H+ + NADPH + Ammonium | cytosol | 1.4.1.4 | 469589.3.peg.1362 [g329] or 469589.3.peg.1367 [g330] | -
L-Glutamate:NADP+ oxidoreductase (transaminating) | 2 L-glutamate(1-) + NADP+ <-> 2-Oxoglutarate + L-glutamine + H+ + NADPH | cytosol | 1.4.1.13 | 0000000.0.peg.3282 [g333] and 0000000.0.peg.3283 [g334] | -
glutamate synthase (NADPH) | 2-Oxoglutarate + L-glutamine + H+ + NADPH -> 2 L-glutamate(1-) + NADP+ | cytosol | 1.4.1.13 | 469589.3.peg.3282 [g338] and 469589.3.peg.3283 [g339] | -